# Metabolic pathways - Staphylococcus aureus subsp. aureus TCH60 (part 4 of 6)
KEGG pathway suq01100
Organism: Staphylococcus aureus subsp. aureus TCH60 (Prokaryotes > Bacteria > Bacilli > Staphylococcus)
Derived from the reference map by orthology, which does not show that the pathway is active here.

## Further reactions
* (S)-3-Hydroxytetradecanoyl-CoA <=> 3-Oxotetradecanoyl-CoA. (S)-3-Hydroxytetradecanoyl-CoA + NAD+ <=> 3-Oxotetradecanoyl-CoA + NADH (R04739, EC 1.1.1.35). Catalysed by 3-hydroxyacyl-CoA dehydrogenase: HMPREF0772_10273.
* 3-Oxotetradecanoyl-CoA <=> Lauroyl-CoA + Acetyl-CoA. Lauroyl-CoA + Acetyl-CoA <=> CoA + 3-Oxotetradecanoyl-CoA (R03858, EC 2.3.1.16). Catalysed by acetyl-CoA acyltransferase: HMPREF0772_10274.
* (S)-3-Hydroxydodecanoyl-CoA <=> 3-Oxododecanoyl-CoA. (S)-3-Hydroxydodecanoyl-CoA + NAD+ <=> 3-Oxododecanoyl-CoA + NADH + H+ (R04741, EC 1.1.1.35). Catalysed by 3-hydroxyacyl-CoA dehydrogenase: HMPREF0772_10273.
* 3-Oxododecanoyl-CoA <=> Decanoyl-CoA + Acetyl-CoA. Decanoyl-CoA + Acetyl-CoA <=> CoA + 3-Oxododecanoyl-CoA (R04742, EC 2.3.1.16). Catalysed by acetyl-CoA acyltransferase: HMPREF0772_10274.
* (S)-Hydroxydecanoyl-CoA <=> 3-Oxodecanoyl-CoA. (S)-Hydroxydecanoyl-CoA + NAD+ <=> 3-Oxodecanoyl-CoA + NADH + H+ (R04743, EC 1.1.1.35). Catalysed by 3-hydroxyacyl-CoA dehydrogenase: HMPREF0772_10273.
* 3-Oxodecanoyl-CoA <=> Octanoyl-CoA + Acetyl-CoA. Octanoyl-CoA + Acetyl-CoA <=> CoA + 3-Oxodecanoyl-CoA (R03778, EC 2.3.1.16). Catalysed by acetyl-CoA acyltransferase: HMPREF0772_10274.
* (S)-3-Hydroxyoctanoyl-CoA <=> 3-Oxooctanoyl-CoA. (S)-3-Hydroxyoctanoyl-CoA + NAD+ <=> 3-Oxooctanoyl-CoA + NADH + H+ (R04745, EC 1.1.1.35). Catalysed by 3-hydroxyacyl-CoA dehydrogenase: HMPREF0772_10273.
* 3-Oxooctanoyl-CoA <=> Hexanoyl-CoA + Acetyl-CoA. Hexanoyl-CoA + Acetyl-CoA <=> CoA + 3-Oxooctanoyl-CoA (R04747, EC 2.3.1.16). Catalysed by acetyl-CoA acyltransferase: HMPREF0772_10274.
* (S)-Hydroxyhexanoyl-CoA <=> 3-Oxohexanoyl-CoA. (S)-Hydroxyhexanoyl-CoA + NAD+ <=> 3-Oxohexanoyl-CoA + NADH + H+ (R04748, EC 1.1.1.35). Catalysed by 3-hydroxyacyl-CoA dehydrogenase: HMPREF0772_10273.
* 3-Oxohexanoyl-CoA <=> Butanoyl-CoA + Acetyl-CoA. Acetyl-CoA + Butanoyl-CoA <=> CoA + 3-Oxohexanoyl-CoA (R01177, EC 2.3.1.16, 2.3.1.9). Catalysed by acetyl-CoA C-acetyltransferase: HMPREF0772_10140, HMPREF0772_12613; acetyl-CoA acyltransferase: HMPREF0772_10274.
* (S)-3-Hydroxybutanoyl-CoA <=> Acetoacetyl-CoA. (S)-3-Hydroxybutanoyl-CoA + NAD+ <=> Acetoacetyl-CoA + NADH + H+ (R01975, EC 1.1.1.35). Catalysed by 3-hydroxyacyl-CoA dehydrogenase: HMPREF0772_10273.
* Propenoyl-CoA <=> Propanoyl-CoA. Propanoyl-CoA + NADP+ <=> Propenoyl-CoA + NADPH + H+ (R00919, EC 1.3.1.-). Catalysed by acrylyl-CoA reductase (NADPH): HMPREF0772_10818.
* Catechol <=> 2-Hydroxymuconate semialdehyde. Catechol + Oxygen <=> 2-Hydroxymuconate semialdehyde (R00816, EC 1.13.11.2). Catalysed by catechol 2,3-dioxygenase: HMPREF0772_10671, HMPREF0772_12037.
* 2-Hydroxymuconate <=> gamma-Oxalocrotonate (R03966, EC 5.3.2.6). Catalysed by 4-oxalocrotonate tautomerase: dmpI (HMPREF0772_11844).
* Acetaldehyde <=> Acetyl-CoA. Acetaldehyde + CoA + NAD+ <=> Acetyl-CoA + NADH + H+ (R00228, EC 1.2.1.10). Catalysed by acetaldehyde dehydrogenase / alcohol dehydrogenase: HMPREF0772_10350.
* 4-Methylcatechol <=> 2-Hydroxy-5-methyl-cis,cis-muconic semialdehyde. 4-Methylcatechol + Oxygen <=> 2-Hydroxy-5-methyl-cis,cis-muconic semialdehyde (R05295, EC 1.13.11.2). Catalysed by catechol 2,3-dioxygenase: HMPREF0772_10671, HMPREF0772_12037.
* 2-Hydroxy-5-methyl-cis,cis-muconate <=> 2-Oxo-5-methyl-cis-muconate (R05389, EC 5.3.2.6). Catalysed by 4-oxalocrotonate tautomerase: dmpI.
* 3-Oxo-OPC8-CoA <=> OPC6-CoA. OPC6-CoA + Acetyl-CoA <=> CoA + 3-Oxo-OPC8-CoA (R07891, EC 2.3.1.16). Catalysed by acetyl-CoA acyltransferase: HMPREF0772_10274.
* 3-Oxo-OPC6-CoA <=> OPC4-CoA. OPC4-CoA + Acetyl-CoA <=> CoA + 3-Oxo-OPC6-CoA (R07895, EC 2.3.1.16). Catalysed by acetyl-CoA acyltransferase: HMPREF0772_10274.
* 3-Oxo-OPC4-CoA <=> (+)-7-Isojasmonic acid CoA. (+)-7-Isojasmonic acid CoA + Acetyl-CoA <=> CoA + 3-Oxo-OPC4-CoA (R07899, EC 2.3.1.16). Catalysed by acetyl-CoA acyltransferase: HMPREF0772_10274.
* Pyruvate <=> Oxaloacetate. ATP + Pyruvate + HCO3- <=> ADP + Orthophosphate + Oxaloacetate (R00344, EC 6.4.1.1). Catalysed by pyruvate carboxylase: pyc (HMPREF0772_12118).
* 2-Oxoglutarate <=> L-Glutamate. L-Glutamate + NADP+ + H2O <=> 2-Oxoglutarate + Ammonia + NADPH + H+ (R00248, EC 1.4.1.13). Catalysed by glutamate synthase (NADPH) large chain: HMPREF0772_10051; glutamate synthase (NADPH) small chain: gltD (HMPREF0772_10050).
* D-Erythrose 4-phosphate + Glycerone phosphate <=> Sedoheptulose 1,7-bisphosphate. Sedoheptulose 1,7-bisphosphate <=> Glycerone phosphate + D-Erythrose 4-phosphate (R01829, EC 4.1.2.13). Catalysed by fructose-bisphosphate aldolase, class I: HMPREF0772_10586; fructose-bisphosphate aldolase, class II: fba.
* 5'-Methylthioadenosine <=> 5-Methylthio-D-ribose. 5'-Methylthioadenosine + H2O <=> Adenine + 5-Methylthio-D-ribose (R01401, EC 3.2.2.9). Catalysed by adenosylhomocysteine nucleosidase: mtnN.
* 5'-Methylthioadenosine <=> S-Methyl-5-thio-D-ribose 1-phosphate. 5'-Methylthioadenosine + Orthophosphate <=> Adenine + S-Methyl-5-thio-D-ribose 1-phosphate (R01402, EC 2.4.2.28). Catalysed by purine-nucleoside/S-methyl-5'-thioadenosine phosphorylase / adenosine deaminase: HMPREF0772_12045.
* CTP + D-Ribitol 5-phosphate <=> CDP-ribitol. CTP + D-Ribitol 5-phosphate <=> Diphosphate + CDP-ribitol (R02921, EC 2.7.7.40). Catalysed by D-ribitol-5-phosphate cytidylyltransferase: HMPREF0772_10247, HMPREF0772_10252.
* Glutaryl-CoA <=> Crotonoyl-CoA. Glutaryl-CoA + Electron-transferring flavoprotein <=> Crotonoyl-CoA + Reduced electron-transferring flavoprotein + CO2 (R02488, EC 1.3.8.6). Catalysed by glutaryl-CoA dehydrogenase: HMPREF0772_10272.
* Hydroxypyruvate <=> D-Glycerate. D-Glycerate + NAD+ <=> Hydroxypyruvate + NADH + H+ (R01388, EC 1.1.1.26). Catalysed by glyoxylate reductase: pdxB (HMPREF0772_12317).
* D-Glycerate <=> 2-Phospho-D-glycerate. D-Glycerate + ATP <=> 2-Phospho-D-glycerate + ADP (R08572, EC 2.7.1.165). Catalysed by glycerate 2-kinase: HMPREF0772_10756, HMPREF0772_12441.
* 2-Phosphoglycolate <=> Glycolate. 2-Phosphoglycolate + H2O <=> Glycolate + Orthophosphate (R01334, EC 3.1.3.18). Catalysed by phosphoglycolate phosphatase: HMPREF0772_12557, HMPREF0772_12616, HMPREF0772_12634.
* Uridine <=> alpha-D-Ribose 1-phosphate. Uridine + Orthophosphate <=> Uracil + alpha-D-Ribose 1-phosphate (R01876, EC 2.4.2.2). Catalysed by pyrimidine-nucleoside phosphorylase: HMPREF0772_11054.
* Guanosine <=> alpha-D-Ribose 1-phosphate. Guanosine + Orthophosphate <=> Guanine + alpha-D-Ribose 1-phosphate (R02147, EC 2.4.2.1). Catalysed by purine-nucleoside phosphorylase: deoD (HMPREF0772_10362), deoD (HMPREF0772_11052); purine-nucleoside/S-methyl-5'-thioadenosine phosphorylase / adenosine deaminase: HMPREF0772_12045.
* Adenylyl-[sulfur-carrier protein] <=> Thiocarboxy-[sulfur-carrier protein]. [Enzyme]-S-sulfanylcysteine + Adenylyl-[sulfur-carrier protein] + Reduced acceptor <=> AMP + Thiocarboxy-[sulfur-carrier protein] + [Enzyme]-cysteine + Acceptor (R07461, EC 2.8.1.4). Catalysed by tRNA uracil 4-sulfurtransferase: thiI (HMPREF0772_11437).
* 4-Amino-5-hydroxymethyl-2-methylpyrimidine diphosphate + 2-(2-Carboxy-4-methylthiazol-5-yl)ethyl phosphate <=> Thiamin monophosphate. 4-Amino-5-hydroxymethyl-2-methylpyrimidine diphosphate + 2-(2-Carboxy-4-methylthiazol-5-yl)ethyl phosphate <=> Thiamin monophosphate + Diphosphate + CO2 (R10712, EC 2.5.1.3). Catalysed by thiamine-phosphate pyrophosphorylase: thiE.
* 2-Methoxy-6-all-trans-polyprenyl-1,4-benzoquinol <=> 5-Methoxy-2-methyl-3-(all-trans-polyprenyl)benzene-1,4-diol. S-Adenosyl-L-methionine + 2-Methoxy-6-all-trans-polyprenyl-1,4-benzoquinol <=> S-Adenosyl-L-homocysteine + 5-Methoxy-2-methyl-3-(all-trans-polyprenyl)benzene-1,4-diol (R09737, EC 2.1.1.201). Catalysed by demethylmenaquinone methyltransferase / 2-methoxy-6-polyprenyl-1,4-benzoquinol methylase: ubiE.
* Xylitol <=> D-Xylulose. Xylitol + NAD+ <=> D-Xylulose + NADH + H+ (R01896, EC 1.1.1.14). Catalysed by L-iditol 2-dehydrogenase: HMPREF0772_10253, HMPREF0772_10255.
* N-Succinyl-LL-2,6-diaminoheptanedioate <=> LL-2,6-Diaminoheptanedioate. N-Succinyl-LL-2,6-diaminoheptanedioate + H2O <=> Succinate + LL-2,6-Diaminoheptanedioate (R02734, EC 3.5.1.18). Catalysed by succinyl-diaminopimelate desuccinylase: HMPREF0772_11176, HMPREF0772_11401.
* 3-Oxoadipyl-CoA <=> Succinyl-CoA. Succinyl-CoA + Acetyl-CoA <=> CoA + 3-Oxoadipyl-CoA (R00829, EC 2.3.1.16). Catalysed by acetyl-CoA acyltransferase: HMPREF0772_10274.
* Nicotinate D-ribonucleotide <=> Deamino-NAD+. ATP + Nicotinate D-ribonucleotide <=> Diphosphate + Deamino-NAD+ (R03005, EC 2.7.7.18). Catalysed by nicotinate-nucleotide adenylyltransferase: nadD (HMPREF0772_11547).
* Deamino-NAD+ <=> NAD+. ATP + Deamino-NAD+ + Ammonia <=> AMP + Diphosphate + NAD+ (R00189, EC 6.3.1.5). Catalysed by NAD+ synthase: nadE (HMPREF0772_11229).
* (Z)-But-2-ene-1,2,3-tricarboxylate <=> (2S,3R)-3-Hydroxybutane-1,2,3-tricarboxylate. (2S,3R)-3-Hydroxybutane-1,2,3-tricarboxylate <=> (Z)-But-2-ene-1,2,3-tricarboxylate + H2O (R04425, EC 4.2.1.99). Catalysed by aconitate hydratase A / 2-methylisocitrate dehydratase: acnA.
* L-Leucine <=> 4-Methyl-2-oxopentanoate. L-Leucine + 2-Oxoglutarate <=> 4-Methyl-2-oxopentanoate + L-Glutamate (R01090, EC 2.6.1.42). Catalysed by branched-chain amino acid aminotransferase: ilvE.
* 4-Methyl-2-oxopentanoate + Thiamin diphosphate <=> 3-Methyl-1-hydroxybutyl-ThPP + CO2 (R07601, EC 1.2.4.4). Catalysed by 2-oxoisovalerate dehydrogenase E1 component subunit alpha: HMPREF0772_11623; 2-oxoisovalerate dehydrogenase E1 component subunit beta: HMPREF0772_11624.
* 3-Methyl-1-hydroxybutyl-ThPP + Enzyme N6-(lipoyl)lysine <=> [Dihydrolipoyllysine-residue (2-methylpropanoyl)transferase] S-(3-methylbutanoyl)dihydrolipoyllysine + Thiamin diphosphate (R07602, EC 1.2.4.4). Catalysed by 2-oxoisovalerate dehydrogenase E1 component subunit alpha: HMPREF0772_11623; 2-oxoisovalerate dehydrogenase E1 component subunit beta: HMPREF0772_11624.
* [Dihydrolipoyllysine-residue (2-methylpropanoyl)transferase] S-(3-methylbutanoyl)dihydrolipoyllysine <=> 3-Methylbutanoyl-CoA + Enzyme N6-(dihydrolipoyl)lysine. 3-Methylbutanoyl-CoA + Enzyme N6-(dihydrolipoyl)lysine <=> CoA + [Dihydrolipoyllysine-residue (2-methylpropanoyl)transferase] S-(3-methylbutanoyl)dihydrolipoyllysine (R04097, EC 2.3.1.168). Catalysed by 2-oxoisovalerate dehydrogenase E2 component (dihydrolipoyl transacylase): HMPREF0772_11625.
* D-Fructose 6-phosphate <=> D-Mannose 6-phosphate. D-Mannose 6-phosphate <=> D-Fructose 6-phosphate (R00772, EC 5.3.1.8). Catalysed by mannose-6-phosphate isomerase: manA (HMPREF0772_10545), manA (HMPREF0772_11047).
* 4-(Cytidine 5'-diphospho)-2-C-methyl-D-erythritol <=> 2-Phospho-4-(cytidine 5'-diphospho)-2-C-methyl-D-erythritol. 4-(Cytidine 5'-diphospho)-2-C-methyl-D-erythritol + ATP <=> 2-Phospho-4-(cytidine 5'-diphospho)-2-C-methyl-D-erythritol + ADP (R05634, EC 2.7.1.148). Catalysed by 4-diphosphocytidyl-2-C-methyl-D-erythritol kinase: ispE (HMPREF0772_10025).
* Anthraniloyl-CoA <=> 2-Methylquinolin-4-ol. Anthraniloyl-CoA + 2 Malonyl-CoA <=> 2-Methylquinolin-4-ol + 3 CO2 + 3 CoA (R12049, EC 2.3.1.-). Catalysed by acyl carrier protein: acpP (HMPREF0772_11999).
* Indoleglycerol phosphate <=> Indole. Indoleglycerol phosphate <=> Indole + D-Glyceraldehyde 3-phosphate (R02340, EC 4.2.1.20). Catalysed by tryptophan synthase alpha chain: trpA; tryptophan synthase beta chain: trpB.
* Nitric oxide <=> Nitrous oxide. 2 Nitric oxide + 2 Ferrocytochrome c + 2 H+ <=> Nitrous oxide + 2 Ferricytochrome c + H2O (R00294, EC 1.7.2.5). Catalysed by nitric oxide reductase subunit B: HMPREF0772_10238.
* Acetate <=> Acetyl-CoA. ATP + Acetate + CoA <=> AMP + Diphosphate + Acetyl-CoA (R00235, EC 6.2.1.1). Catalysed by acetyl-CoA synthetase: HMPREF0772_10583, HMPREF0772_11420.
* 5,10-Methylenetetrahydrofolate <=> 5-Methyltetrahydrofolate. 5-Methyltetrahydrofolate + NAD+ <=> 5,10-Methylenetetrahydrofolate + NADH + H+ (R07168, EC 1.5.1.54). Catalysed by methionine synthase / methylenetetrahydrofolate reductase (NADH): HMPREF0772_10137.
* Adenosine <=> Inosine. Adenosine + H2O <=> Inosine + Ammonia (R01560, EC 3.5.4.4). Catalysed by purine-nucleoside/S-methyl-5'-thioadenosine phosphorylase / adenosine deaminase: HMPREF0772_12045.
* Inosine <=> Hypoxanthine. Inosine + Orthophosphate <=> Hypoxanthine + alpha-D-Ribose 1-phosphate (R01863, EC 2.4.2.1). Catalysed by purine-nucleoside phosphorylase: deoD; purine-nucleoside/S-methyl-5'-thioadenosine phosphorylase / adenosine deaminase: HMPREF0772_12045.
* Thiamin monophosphate <=> Thiamine. Thiamin monophosphate + H2O <=> Thiamine + Orthophosphate (R02135, EC 3.1.3.1, 3.1.3.100). Catalysed by alkaline phosphatase: HMPREF0772_10562; ribosome biogenesis GTPase / thiamine phosphate phosphatase: rsgA (HMPREF0772_12011).
* Thiamine <=> Thiamin diphosphate. ATP + Thiamine <=> AMP + Thiamin diphosphate (R00619, EC 2.7.6.2). Catalysed by thiamine pyrophosphokinase: HMPREF0772_12009.
* UDP-N-acetyl-alpha-D-glucosamine <=> UDP-2-acetamido-4-dehydro-2,6-dideoxyglucose. UDP-N-acetyl-alpha-D-glucosamine <=> UDP-2-acetamido-4-dehydro-2,6-dideoxyglucose + H2O (R10266, EC 4.2.1.135). Catalysed by UDP-N-acetylglucosamine 4,6-dehydratase: HMPREF0772_10346.
* 2-trans,6-trans-Farnesal <=> Farnesoic acid. 2-trans,6-trans-Farnesal + NAD+ + H2O <=> Farnesoic acid + NADH + H+ (R08146, EC 1.2.1.3). Catalysed by aldehyde dehydrogenase (NAD+): HMPREF0772_10331, HMPREF0772_11068.
* L-Threonine <=> 2-Oxobutanoate. L-Threonine <=> 2-Oxobutanoate + Ammonia (R00996, EC 4.3.1.19). Catalysed by threonine dehydratase: ilvA (HMPREF0772_11137), ilvA (HMPREF0772_11768).
* Pimelate <=> Pimeloyl-CoA. ATP + Pimelate + CoA <=> AMP + Diphosphate + Pimeloyl-CoA (R03209, EC 6.2.1.14). Catalysed by 6-carboxyhexanoate--CoA ligase: HMPREF0772_10764.
* 7,8-Dihydroneopterin 3'-triphosphate <=> 6-Pyruvoyltetrahydropterin. 7,8-Dihydroneopterin 3'-triphosphate <=> 6-Pyruvoyltetrahydropterin + Triphosphate (R04286, EC 4.2.3.12). Catalysed by 6-pyruvoyltetrahydropterin/6-carboxytetrahydropterin synthase: queD.
* Ammonia <=> L-Glutamine. ATP + L-Glutamate + Ammonia <=> ADP + Orthophosphate + L-Glutamine (R00253, EC 6.3.1.2). Catalysed by glutamine synthetase: glnA (HMPREF0772_11917).
* L-Arginine <=> L-Ornithine + Urea. L-Arginine + H2O <=> L-Ornithine + Urea (R00551, EC 3.5.3.1). Catalysed by arginase: rocF (HMPREF0772_11028).
* O-Phospho-L-homoserine <=> L-Threonine. O-Phospho-L-homoserine + H2O <=> L-Threonine + Orthophosphate (R01466, EC 4.2.3.1). Catalysed by threonine synthase: thrC (HMPREF0772_11879).
* Ascorbate <=> L-Ascorbate 6-phosphate. Protein N(pi)-phospho-L-histidine + Ascorbate <=> Protein histidine + L-Ascorbate 6-phosphate (R07671, EC 2.7.1.194). Catalysed by ascorbate PTS system EIIA or EIIAB component: HMPREF0772_10164; ascorbate PTS system EIIB component: HMPREF0772_10165; ascorbate PTS system EIIC component: HMPREF0772_10166.
* L-Serine <=> Pyruvate. L-Serine <=> Pyruvate + Ammonia (R00220, EC 4.3.1.17, 4.3.1.19). Catalysed by L-serine dehydratase: sdaAB (HMPREF0772_10660), sdaAA (HMPREF0772_10661); threonine dehydratase: ilvA.
* 3-Aminopropanal <=> beta-Alanine. 3-Aminopropanal + NAD+ + H2O <=> beta-Alanine + NADH + H+ (R00904, EC 1.2.1.3). Catalysed by aldehyde dehydrogenase (NAD+): HMPREF0772_10331, HMPREF0772_11068.
* 8-Amino-7-(carboxyamino)nonanoate <=> Dethiobiotin. 8-Amino-7-(carboxyamino)nonanoate + ATP <=> Dethiobiotin + ADP + Orthophosphate (R12934, EC 6.3.3.3). Catalysed by dethiobiotin synthetase: bioD.
* Decaprenol phosphate + UDP-N-acetyl-D-glucosamine <=> GlcNAc-pyrophosphoryldecaprenol. UDP-N-acetyl-D-glucosamine + Decaprenol phosphate <=> UMP + GlcNAc-pyrophosphoryldecaprenol (R12075, EC 2.7.8.35). Catalysed by UDP-GlcNAc:undecaprenyl-phosphate/decaprenyl-phosphate GlcNAc-1-phosphate transferase: HMPREF0772_12436.
* 1D-myo-Inositol 3-phosphate <=> myo-Inositol. 1D-myo-Inositol 3-phosphate + H2O <=> myo-Inositol + Orthophosphate (R01187, EC 3.1.3.25). Catalysed by myo-inositol-1(or 4)-monophosphatase: HMPREF0772_10884, HMPREF0772_12125.
* N4-Acetylaminobutanal <=> 4-Acetamidobutanoate. N4-Acetylaminobutanal + NAD+ + H2O <=> 4-Acetamidobutanoate + NADH + H+ (R05050, EC 1.2.1.3). Catalysed by aldehyde dehydrogenase (NAD+): HMPREF0772_10331, HMPREF0772_11068.
* Sulfite <=> Hydrogen sulfide. Hydrogen sulfide + 3 NADP+ + 3 H2O <=> Sulfite + 3 NADPH + 3 H+ (R00858, EC 1.8.1.2). Catalysed by sulfite reductase (NADPH) flavoprotein alpha-component: HMPREF0772_10570.
* 1-Acyl-sn-glycerol 3-phosphate <=> Phosphatidate. Phosphatidate + CoA <=> 1-Acyl-sn-glycerol 3-phosphate + Acyl-CoA (R02241, EC 2.3.1.51). Catalysed by 1-acyl-sn-glycerol-3-phosphate acyltransferase: HMPREF0772_11426.
* [Lipoyl-carrier protein E2]-N6-octanoyl-L-lysine <=> Enzyme N6-(dihydrolipoyl)lysine. [Lipoyl-carrier protein E2]-N6-octanoyl-L-lysine + [Fe-S] cluster scaffold protein carrying a [4Fe-4S]2+ cluster + 2 S-Adenosyl-L-methionine + 2 Reduced [2Fe-2S] ferredoxin + 8 H+ <=> Enzyme N6-(dihydrolipoyl)lysine + [Fe-S] cluster scaffold protein + 2 Hydrogen sulfide + 4 Fe2+ + 2 L-Methionine + 2 5'-Deoxyadenosine + 2 Oxidized [2Fe-2S] ferredoxin (R12423, EC 2.8.1.8). Catalysed by lipoyl synthase: lipA.
* 2,5-Dioxopentanoate <=> 2-Oxoglutarate. 2,5-Dioxopentanoate + NADP+ + H2O <=> 2-Oxoglutarate + NADPH + H+ (R00264, EC 1.2.1.3). Catalysed by aldehyde dehydrogenase (NAD+): HMPREF0772_10331, HMPREF0772_11068.
* 3-Phospho-D-glycerate <=> 3-Phosphonooxypyruvate. 3-Phospho-D-glycerate + NAD+ <=> 3-Phosphonooxypyruvate + NADH + H+ (R01513, EC 1.1.1.95). Catalysed by D-3-phosphoglycerate dehydrogenase / 2-oxoglutarate reductase: serA (HMPREF0772_11429).
* 4-Aminobutanoate <=> Succinate semialdehyde. 4-Aminobutanoate + 2-Oxoglutarate <=> Succinate semialdehyde + L-Glutamate (R01648, EC 2.6.1.19). Catalysed by 4-aminobutyrate aminotransferase: HMPREF0772_10588.
* Phosphatidate <=> CDP-diacylglycerol. CTP + Phosphatidate <=> Diphosphate + CDP-diacylglycerol (R01799, EC 2.7.7.41). Catalysed by phosphatidate cytidylyltransferase: cdsA (HMPREF0772_11968).
* L-Arogenate <=> L-Phenylalanine. L-Arogenate <=> L-Phenylalanine + H2O + CO2 (R00691, EC 4.2.1.51). Catalysed by prephenate dehydratase: HMPREF0772_11226.
* L-Glutamate 5-semialdehyde <=> L-Glutamate. L-Glutamate 5-semialdehyde + NADP+ + H2O <=> L-Glutamate + NADPH + H+ (R13148, EC 1.2.1.88). Catalysed by 1-pyrroline-5-carboxylate dehydrogenase: HMPREF0772_10636.
* Nitrate <=> Nitrite. Nitrate + Hydroquinone <=> Nitrite + Quinone + H2O (R09497, EC 1.7.5.1). Catalysed by nitrate reductase / nitrite oxidoreductase, alpha subunit: HMPREF0772_10790; nitrate reductase / nitrite oxidoreductase, beta subunit: narH; nitrate reductase gamma subunit: narI.
* D-Glucose 1-phosphate <=> D-Glucose 6-phosphate (R08639, EC 5.4.2.2). Catalysed by phosphoglucomutase: HMPREF0772_10700.
* Hexadecanoic acid <=> Palmitoyl-CoA. ATP + Hexadecanoic acid + CoA <=> AMP + Palmitoyl-CoA + Diphosphate (R01280, EC 6.2.1.3). Catalysed by long-chain-fatty-acid---CoA ligase: HMPREF0772_10271.
* D-Ribose 5-phosphate <=> 5-Phospho-alpha-D-ribose 1-diphosphate. ATP + D-Ribose 5-phosphate <=> AMP + 5-Phospho-alpha-D-ribose 1-diphosphate (R01049, EC 2.7.6.1). Catalysed by ribose-phosphate pyrophosphokinase: prs (HMPREF0772_10019).
* D-Ribose 5-phosphate + D-Glyceraldehyde 3-phosphate + L-Glutamine <=> Pyridoxal phosphate. D-Ribose 5-phosphate + D-Glyceraldehyde 3-phosphate + L-Glutamine <=> Pyridoxal phosphate + L-Glutamate + 3 H2O + Orthophosphate (R10089, EC 4.3.3.6). Catalysed by pyridoxal 5'-phosphate synthase pdxS subunit: HMPREF0772_12672; pyridoxal 5'-phosphate synthase pdxT subunit: pdxT (HMPREF0772_12671).
* 2-Oxoadipate <=> Glutaryl-CoA. 2-Oxoadipate + CoA + NAD+ <=> Glutaryl-CoA + CO2 + NADH + H+ (R01933, EC 1.2.1.-). Catalysed by dihydrolipoyl dehydrogenase: lpdA; 2-oxoglutarate dehydrogenase E2 component (dihydrolipoamide succinyltransferase): sucB.
* Malonyl-[acyl-carrier protein] + Hexadecanoyl-[acp] <=> 3-Oxostearoyl-[acp]. Hexadecanoyl-[acp] + Malonyl-[acyl-carrier protein] <=> 3-Oxostearoyl-[acp] + Acyl-carrier protein + CO2 (R07762, EC 2.3.1.179). Catalysed by 3-oxoacyl-[acyl-carrier-protein] synthase II: fabF.
* 3-Oxostearoyl-[acp] <=> (3R)-3-Hydroxyoctadecanoyl-[acyl-carrier protein]. 3-Oxostearoyl-[acp] + NADPH + H+ <=> (3R)-3-Hydroxyoctadecanoyl-[acyl-carrier protein] + NADP+ (R07763, EC 1.1.1.100). Catalysed by 3-oxoacyl-[acyl-carrier protein] reductase: HMPREF0772_11948, fabG.
* (3R)-3-Hydroxyoctadecanoyl-[acyl-carrier protein] <=> (2E)-Octadecenoyl-[acp]. (3R)-3-Hydroxyoctadecanoyl-[acyl-carrier protein] <=> (2E)-Octadecenoyl-[acp] + H2O (R07764, EC 2.3.1.-, 4.2.1.-). Catalysed by 3-hydroxyacyl-[acyl-carrier-protein] dehydratase: fabZ.
* (2E)-Octadecenoyl-[acp] <=> Octadecanoyl-[acyl-carrier protein]. (2E)-Octadecenoyl-[acp] + NADH + H+ <=> Octadecanoyl-[acyl-carrier protein] + NAD+ (R07765, EC 1.3.1.9). Catalysed by enoyl-[acyl-carrier protein] reductase I: fabI.
* Octanoic acid <=> [Lipoyl-carrier protein E2]-N6-octanoyl-L-lysine. ATP + Octanoic acid + Lipoyl-carrier protein E2 <=> [Lipoyl-carrier protein E2]-N6-octanoyl-L-lysine + AMP + Diphosphate (R12429, EC 6.3.1.20). Catalysed by lipoate---protein ligase: HMPREF0772_10168, HMPREF0772_12207.
* Retinol <=> Retinal. Retinol + NAD+ <=> Retinal + NADH + H+ (R02124, EC 1.1.1.1). Catalysed by alcohol dehydrogenase, propanol-preferring: HMPREF0772_12581.
* CoA <=> Acyl-carrier protein. CoA + Apo-[acyl-carrier protein] <=> Adenosine 3',5'-bisphosphate + Acyl-carrier protein (R01625, EC 2.7.8.7). Catalysed by holo-[acyl-carrier protein] synthase: acpS (HMPREF0772_11124).
* 3-Oxopropanoate <=> beta-Alanine. beta-Alanine + 2-Oxoglutarate <=> 3-Oxopropanoate + L-Glutamate (R00908, EC 2.6.1.19). Catalysed by 4-aminobutyrate aminotransferase: HMPREF0772_10588.
* Propanoyl-CoA <=> Propanoyl phosphate. Propanoyl-CoA + Orthophosphate <=> Propanoyl phosphate + CoA (R00921, EC 2.3.1.8). Catalysed by phosphate acetyltransferase: pta.
* Propanoyl-CoA <=> 2-Methylacetoacetyl-CoA. Propanoyl-CoA + Acetyl-CoA <=> CoA + 2-Methylacetoacetyl-CoA (R00927, EC 2.3.1.16). Catalysed by acetyl-CoA acyltransferase: HMPREF0772_10274.
* Propanoyl-CoA <=> Enzyme N6-(S-propyldihydrolipoyl)lysine. Propanoyl-CoA + Enzyme N6-(dihydrolipoyl)lysine <=> CoA + Enzyme N6-(S-propyldihydrolipoyl)lysine (R10998, EC 2.3.1.168). Catalysed by 2-oxoisovalerate dehydrogenase E2 component (dihydrolipoyl transacylase): HMPREF0772_11625.
* L-Glutamate <=> L-Glutamine. L-Glutamine + H2O <=> L-Glutamate + Ammonia (R00256, EC 3.5.1.2, 6.3.5.5). Catalysed by carbamoyl-phosphate synthase large subunit: carB; carbamoyl-phosphate synthase small subunit: carA; phosphoribosylformylglycinamidine synthase subunit PurQ / glutaminase: purQ.
* 2-Oxoglutaramate <=> 2-Oxoglutarate. 2-Oxoglutaramate + H2O <=> 2-Oxoglutarate + Ammonia (R00269, EC 3.5.1.3). Catalysed by omega-amidase: HMPREF0772_11164.
* L-Glutamate <=> D-Glutamate (R00260, EC 5.1.1.3). Catalysed by glutamate racemase: murI (HMPREF0772_12083).
* 2-Oxoglutarate <=> L-Glutamate. 2 L-Glutamate + NADP+ <=> L-Glutamine + 2-Oxoglutarate + NADPH + H+ (R00114, EC 1.4.1.13). Catalysed by glutamate synthase (NADPH) large chain: HMPREF0772_10051; glutamate synthase (NADPH) small chain: gltD.
* L-Glutamate <=> (S)-1-Pyrroline-5-carboxylate. (S)-1-Pyrroline-5-carboxylate + NAD+ + 2 H2O <=> L-Glutamate + NADH + H+ (R00707, EC 1.2.1.88). Catalysed by 1-pyrroline-5-carboxylate dehydrogenase: HMPREF0772_10636.
* 2-Oxoglutarate <=> L-Glutamate. L-Glutamate + NAD+ + H2O <=> 2-Oxoglutarate + Ammonia + NADH + H+ (R00243, EC 1.4.1.2). Catalysed by glutamate dehydrogenase: HMPREF0772_12288.
* L-erythro-4-Hydroxyglutamate <=> L-1-Pyrroline-3-hydroxy-5-carboxylate. L-1-Pyrroline-3-hydroxy-5-carboxylate + NAD+ + 2 H2O <=> L-erythro-4-Hydroxyglutamate + NADH + H+ (R04444, EC 1.2.1.88). Catalysed by 1-pyrroline-5-carboxylate dehydrogenase: HMPREF0772_10636.
* L-erythro-4-Hydroxyglutamate <=> L-1-Pyrroline-3-hydroxy-5-carboxylate. L-1-Pyrroline-3-hydroxy-5-carboxylate + NADP+ + 2 H2O <=> L-erythro-4-Hydroxyglutamate + NADPH + H+ (R04445, EC 1.2.1.88). Catalysed by 1-pyrroline-5-carboxylate dehydrogenase: HMPREF0772_10636.
* L-erythro-4-Hydroxyglutamate <=> L-4-Hydroxyglutamate semialdehyde. L-erythro-4-Hydroxyglutamate + NADH + H+ <=> L-4-Hydroxyglutamate semialdehyde + NAD+ + H2O (R05051, EC 1.2.1.88). Catalysed by 1-pyrroline-5-carboxylate dehydrogenase: HMPREF0772_10636.
* (4R)-4-Hydroxy-2-oxoglutarate <=> L-erythro-4-Hydroxyglutamate. D-Aspartate + (4R)-4-Hydroxy-2-oxoglutarate <=> Oxaloacetate + L-erythro-4-Hydroxyglutamate (R05053, EC 2.6.1.21). Catalysed by D-alanine transaminase: dat (HMPREF0772_11402).
* Pyridoxine <=> Pyridoxine phosphate. ATP + Pyridoxine <=> ADP + Pyridoxine phosphate (R01909, EC 2.7.1.35). Catalysed by pyridoxine kinase: thiD (HMPREF0772_12609).
* Glycine <=> L-2-Amino-3-oxobutanoic acid. Acetyl-CoA + Glycine <=> CoA + L-2-Amino-3-oxobutanoic acid (R00371, EC 2.3.1.29). Catalysed by glycine C-acetyltransferase: HMPREF0772_12639.
* Glycine <=> L-Threonine. L-Threonine <=> Glycine + Acetaldehyde (R00751, EC 4.1.2.48). Catalysed by threonine aldolase: HMPREF0772_11893.
* Ammonia <=> Carbamoyl phosphate. ATP + Ammonia + HCO3- <=> ADP + Carbamoyl phosphate + H2O (R00150, EC 2.7.2.2). Catalysed by carbamate kinase: HMPREF0772_10556, arcC (HMPREF0772_12064).
* Acetate <=> Acetyl adenylate. ATP + Acetate <=> Diphosphate + Acetyl adenylate (R00316, EC 6.2.1.1). Catalysed by acetyl-CoA synthetase: HMPREF0772_10583, HMPREF0772_11420.
* Acetyl adenylate <=> Acetyl-CoA. Acetyl adenylate + CoA <=> AMP + Acetyl-CoA (R00236, EC 6.2.1.1). Catalysed by acetyl-CoA synthetase: HMPREF0772_10583, HMPREF0772_11420.
* Acetaldehyde <=> Acetate. Acetaldehyde + NAD+ + H2O <=> Acetate + NADH + H+ (R00710, EC 1.2.1.3). Catalysed by aldehyde dehydrogenase (NAD+): HMPREF0772_10331, HMPREF0772_11068.
* (S)-Lactate <=> Lactoyl-CoA. Lactoyl-CoA + Propanoate <=> (S)-Lactate + Propanoyl-CoA (R01449, EC 2.8.3.1). Catalysed by propionate CoA-transferase: HMPREF0772_10270.
* (R)-Lactate <=> Methylglyoxal. (R)-Lactate <=> Methylglyoxal + H2O (R09796, EC 4.2.1.130). Catalysed by D-lactate dehydratase / protein deglycase: HMPREF0772_12638.
* Pyruvate <=> Acetyl phosphate. Pyruvate + Orthophosphate + Oxygen <=> Acetyl phosphate + Hydrogen peroxide + CO2 (R00207, EC 1.2.3.3). Catalysed by pyruvate oxidase: HMPREF0772_10652.
* Acetyl phosphate <=> Acetate. Acetyl phosphate + H2O <=> Acetate + Orthophosphate (R00317, EC 3.6.1.7). Catalysed by acylphosphatase: HMPREF0772_11805.
* Pyruvate <=> Acetyl-CoA. Acetyl-CoA + Formate <=> CoA + Pyruvate (R00212, EC 2.3.1.54). Catalysed by formate C-acetyltransferase: pflB (HMPREF0772_10280).
* Pyruvate <=> (S)-Lactate. (S)-Lactate + NAD+ <=> Pyruvate + NADH + H+ (R00703, EC 1.1.1.27). Catalysed by L-lactate dehydrogenase: HMPREF0772_10263, HMPREF0772_10590.
* Pyruvate <=> (R)-Lactate. (R)-Lactate + NAD+ <=> Pyruvate + NADH + H+ (R00704, EC 1.1.1.28). Catalysed by D-lactate dehydrogenase: HMPREF0772_10630, pdxB (HMPREF0772_10669).
* Pyruvate <=> L-Cysteine. L-Cysteine + H2O <=> Hydrogen sulfide + Pyruvate + Ammonia (R00782, EC 4.4.1.1, 4.4.1.13). Catalysed by cysteine-S-conjugate beta-lyase: HMPREF0772_10136; cystathionine gamma-lyase / homocysteine desulfhydrase: HMPREF0772_10062.
* L-Cystine <=> Thiocysteine. L-Cystine + H2O <=> Pyruvate + Ammonia + Thiocysteine (R02408, EC 4.4.1.1, 4.4.1.13). Catalysed by cysteine-S-conjugate beta-lyase: HMPREF0772_10136; cystathionine gamma-lyase / homocysteine desulfhydrase: HMPREF0772_10062.
* Pyruvate <=> D-Alanine. D-Alanine + 2-Oxoglutarate <=> Pyruvate + D-Glutamate (R01148, EC 2.6.1.21). Catalysed by D-alanine transaminase: dat.
* D-Alanine <=> D-Alanyl-D-alanine. ATP + 2 D-Alanine <=> ADP + Orthophosphate + D-Alanyl-D-alanine (R01150, EC 6.3.2.4). Catalysed by D-alanine-D-alanine ligase: HMPREF0772_11112.
* D-Alanine <=> O-D-Alanyl-poly(ribitol phosphate). ATP + D-Alanine + Poly(ribitol phosphate) <=> AMP + Diphosphate + O-D-Alanyl-poly(ribitol phosphate) (R02718, EC 6.1.1.13). Catalysed by D-alanine--poly(phosphoribitol) ligase subunit 1: dltA (HMPREF0772_12315); D-alanine--poly(phosphoribitol) ligase subunit 2: dltC (HMPREF0772_12313).
* Pyruvate <=> D-Alanine. D-Amino acid + Pyruvate <=> 2-Oxo acid + D-Alanine (R01344, EC 2.6.1.21). Catalysed by D-alanine transaminase: dat.
* L-Cysteine + [Enzyme]-cysteine <=> [Enzyme]-S-sulfanylcysteine. [Enzyme]-cysteine + L-Cysteine <=> [Enzyme]-S-sulfanylcysteine + L-Alanine (R07460, EC 2.8.1.7). Catalysed by cysteine desulfurase: HMPREF0772_11436, HMPREF0772_11519.
* Phosphoenolpyruvate <=> Pyruvate. Nucleoside triphosphate + Pyruvate <=> NDP + Phosphoenolpyruvate (R02320, EC 2.7.1.40). Catalysed by pyruvate kinase: pyk.
* Glyoxylate <=> Glycolate. Glycolate + NAD+ <=> Glyoxylate + NADH + H+ (R00717, EC 1.1.1.26). Catalysed by glyoxylate reductase: pdxB.
* 2-Oxoglutarate <=> Succinyl-CoA. 2-Oxoglutarate + CoA + NAD+ <=> Succinyl-CoA + CO2 + NADH + H+ (R08549, EC 1.2.1.105). Catalysed by 2-oxoglutarate dehydrogenase E1 component: sucA; dihydrolipoyl dehydrogenase: lpdA; 2-oxoglutarate dehydrogenase E2 component (dihydrolipoamide succinyltransferase): sucB.
* D-Glutamate <=> D-Glutamine. D-Glutamine + H2O <=> D-Glutamate + Ammonia (R01579, EC 3.5.1.2). Catalysed by phosphoribosylformylglycinamidine synthase subunit PurQ / glutaminase: purQ.
* (S)-Malate <=> (S)-Lactate. (S)-Malate <=> (S)-Lactate + CO2 (R11074, EC 4.1.1.101). Catalysed by malolactic enzyme: HMPREF0772_12411.
* 2-Hydroxy-6-oxoocta-2,4,7-trienoate <=> 3-Vinylcatechol. 3-Vinylcatechol + Oxygen <=> 2-Hydroxy-6-oxoocta-2,4,7-trienoate (R05404, EC 1.13.11.2). Catalysed by catechol 2,3-dioxygenase: HMPREF0772_10671, HMPREF0772_12037.
* (S)-Methylmalonate semialdehyde <=> Methylmalonate. (S)-Methylmalonate semialdehyde + NAD+ + H2O <=> Methylmalonate + NADH + H+ (R03869, EC 1.2.1.3). Catalysed by aldehyde dehydrogenase (NAD+): HMPREF0772_10331, HMPREF0772_11068.
* 2-Methylpropanoyl-CoA <=> [Dihydrolipoyllysine-residue (2-methylpropanoyl)transferase] S-(2-methylpropanoyl)dihydrolipoyllysine. 2-Methylpropanoyl-CoA + Enzyme N6-(dihydrolipoyl)lysine <=> CoA + [Dihydrolipoyllysine-residue (2-methylpropanoyl)transferase] S-(2-methylpropanoyl)dihydrolipoyllysine (R02662, EC 2.3.1.168). Catalysed by 2-oxoisovalerate dehydrogenase E2 component (dihydrolipoyl transacylase): HMPREF0772_11625.
* D-Phenylalanine <=> Phenylpyruvate. D-Phenylalanine + 2-Oxoglutarate <=> Phenylpyruvate + D-Glutamate (R01582, EC 2.6.1.21). Catalysed by D-alanine transaminase: dat.
* Itaconate <=> Itaconyl-CoA. ATP + Itaconate + CoA <=> ADP + Orthophosphate + Itaconyl-CoA (R02404, EC 6.2.1.5). Catalysed by succinyl-CoA synthetase alpha subunit: HMPREF0772_11985; succinyl-CoA synthetase beta subunit: sucC.
* D-Ribulose 5-phosphate <=> D-Ribitol 5-phosphate. D-Ribitol 5-phosphate + NADP+ <=> D-Ribulose 5-phosphate + NADPH + H+ (R01525, EC 1.1.1.405). Catalysed by ribitol-5-phosphate 2-dehydrogenase (NADP+): HMPREF0772_10246, HMPREF0772_10251.
